RBA model of TFA model of The Consensus Genome-Scale Metabolic Model of Yeast (SchubertP/DeleteriousGenes): Nitrogen metabolism
Organism: Saccharomyces cerevisiae S288C
11 reactions and 3 genes.

reaction | equation | compartment | EC | gene rule | PMID
bicarbonate formation | CO2 + H2O -> bicarbonate + H+ + flux forward coupling for R_HCO3E + fwd efficiency HCO3E_enzyme | cytoplasm | 4.2.1.1 | NCE103 | -
bicarbonate formation (rev) | bicarbonate + H+ -> CO2 + H2O + flux reverse coupling for R_HCO3E + rev efficiency HCO3E_enzyme | cytoplasm | 4.2.1.1 | NCE103 | -
bicarbonate formation | CO2 [extracellular] + H2O [extracellular] -> bicarbonate [extracellular] + H+ [extracellular] + flux forward coupling for R_HCO3Ee [cytoplasm] | several | 4.2.1.1 | - | -
bicarbonate formation (rev) | bicarbonate [extracellular] + H+ [extracellular] -> CO2 [extracellular] + H2O [extracellular] + flux reverse coupling for R_HCO3Ee [cytoplasm] | several | 4.2.1.1 | - | -
bicarbonate formation | CO2 [mitochondrion] + H2O [mitochondrion] -> bicarbonate [mitochondrion] + H+ [mitochondrion] + flux forward coupling for R_HCO3Em [cytoplasm] + fwd efficiency HCO3Em_enzyme [cytoplasm] | several | 4.2.1.1 | NCE103 | -
bicarbonate formation (rev) | bicarbonate [mitochondrion] + H+ [mitochondrion] -> CO2 [mitochondrion] + H2O [mitochondrion] + flux reverse coupling for R_HCO3Em [cytoplasm] + rev efficiency HCO3Em_enzyme [cytoplasm] | several | 4.2.1.1 | NCE103 | -
bicarbonate formation | CO2 [nucleus] + H2O [nucleus] -> bicarbonate [nucleus] + H+ [nucleus] + flux forward coupling for R_HCO3En [cytoplasm] + fwd efficiency HCO3En_enzyme [cytoplasm] | several | 4.2.1.1 | NCE103 | -
bicarbonate formation (rev) | bicarbonate [nucleus] + H+ [nucleus] -> CO2 [nucleus] + H2O [nucleus] + flux reverse coupling for R_HCO3En [cytoplasm] + rev efficiency HCO3En_enzyme [cytoplasm] | several | 4.2.1.1 | NCE103 | -
nitric oxide, NADH2:oxygen oxidoreductase | NADH + 2 oxygen + 2 nitric oxide -> H+ + NAD + 2 nitrate + fwd efficiency NODOx_enzyme | cytoplasm | 1.14.12.17 | YHB1 | -
nitric oxide, NADPH2:oxygen oxidoreductase | NADPH + 2 oxygen + 2 nitric oxide -> H+ + NADP(+) + 2 nitrate + fwd efficiency NODOy_enzyme | cytoplasm | 1.14.12.17 | YHB1 | -
ethylnitronate:oxygen 2-oxidoreductase (nitrite-forming) | FMNH2 + oxygen + Ethylnitronate + rev efficiency r_4273_enzyme <-> acetaldehyde + FMN + H2O + H+ + Nitrite + fwd efficiency r_4273_enzyme | cytoplasm | 1.13.12.16 | YJR149W | -